One subsystem of Path2Models BMID000000142274, a genome-scale metabolic model of Chlamydia trachomatis G/SotonG1: 12 reactions and 16 genes.
The model assigns no subsystems; reactions are grouped by the KEGG pathway of their KEGG reaction, so a group may be only a fragment of its pathway. Arrows are two-way because the pipeline did not curate directions.

- ATP + L-aspartate(1-) <-> 4-phosphonato-L-aspartic acid(2-) + ADP in the intracellular. ATP:L-aspartate 4-phosphotransferase (EC 2.7.2.4), encoded by SOTONG1_00381 or MetaCyc_GJU4_383_MONOMER or MetaCyc_GJU4_713_MONOMER.
- H(+) + 4-phosphonato-L-aspartic acid(2-) + NADPH <-> L-aspartate 4-semialdehyde + NADP(+) + phosphate in the intracellular. L-Aspartate-4-semialdehyde:NADP+ oxidoreductase (phosphorylating) (EC 1.2.1.11), encoded by SOTONG1_00382 or MetaCyc_GJU4_384_MONOMER.
- pyruvate + L-aspartate 4-semialdehyde <-> H(+) + H2O + (4S)-4-hydroxy-2,3,4,5-tetrahydro-(2S)-dipicolinate in the intracellular. L-aspartate-4-semialdehyde hydro-lyase [adding pyruvate and cyclizing; (2S,4S)-4-hydroxy-2,3,4,5-tetrahydrodipicolinate-forming] (EC 4.3.3.-, 4.3.3.7), encoded by SOTONG1_00380 or MetaCyc_GJU4_382_MONOMER.
- H(+) + L-aspartate 4-semialdehyde + NADPH <-> L-homoserine zwitterion + NADP(+) in the intracellular. L-homoserine:NADP+ oxidoreductase (EC 1.1.1.3), encoded by MetaCyc_GJU4_383_MONOMER.
- H(+) + NADPH + (S)-2,3-dihydrodipicolinate <-> (S)-2,3,4,5-tetrahydrodipicolinate(2-) + NADP(+) in the intracellular. 2,3,4,5-Tetrahydrodipicolinate:NADP+ oxidoreductase (EC 1.3.1.26), encoded by SOTONG1_00383.
- H(+) + H2O + (S)-2,3,4,5-tetrahydrodipicolinate(2-) + L-glutamate <-> 2-oxoglutarate + (2S,6S)-2,6-diaminopimelic acid dizwitterion in the intracellular. LL-2,6-diaminoheptanedioate:2-oxoglutarate aminotransferase (EC 2.6.1.83), encoded by SOTONG1_00410 or MetaCyc_GJU4_412_MONOMER.
- (2S,6S)-2,6-diaminopimelic acid dizwitterion <-> meso-2,6-diaminopimelic acid dizwitterion in the intracellular. LL-2,6-Diaminoheptanedioate 2-epimerase (EC 5.1.1.7), encoded by SOTONG1_00455 or MetaCyc_GJU4_456_MONOMER.
- H(+) + UDP-N-acetylmuramoyl-L-alanyl-D-gamma-glutamyl-meso-2,6-diaminoheptanedioate(4-) + ADP + phosphate <-> ATP + meso-2,6-diaminopimelic acid dizwitterion + UDP-N-acetylmuramoyl-L-alanyl-D-glutamate(4-) in the intracellular. UDP-N-acetylmuramoyl-L-alanyl-D-glutamate:(L)-meso-2,6-diaminoheptanedioate gamma-ligase (ADP-forming) (EC 6.3.2.13), encoded by SOTONG1_00278 or MetaCyc_GJU4_283_MONOMER.
- H(+) + meso-2,6-diaminopimelic acid dizwitterion <-> CO(2) + L-lysinium(1+) in the intracellular. meso-2,6-diaminoheptanedioate carboxy-lyase (L-lysine-forming) (EC 4.1.1.20), no gene assigned.
- H(+) + NADH(2-) + (S)-2,3-dihydrodipicolinate <-> (S)-2,3,4,5-tetrahydrodipicolinate(2-) + NAD(+) in the intracellular. 2,3,4,5-Tetrahydrodipicolinate:NAD+ oxidoreductase (EC 1.3.1.26), encoded by SOTONG1_00383.
- H(+) + H2O + (S)-2,3,4,5-tetrahydrodipicolinate(2-) <-> (S)-2-amino-6-oxopimelate in the intracellular. R04336 (EC 3.5.99.-), no gene assigned.
- H(+) + UDP-N-acetylmuramoyl-L-alanyl-D-glutamyl-6-carboxy-L-lysyl-D-alanyl-D-alanine + ADP + phosphate <-> UDP-N-acetylmuramoyl-L-alanyl-D-gamma-glutamyl-meso-2,6-diaminoheptanedioate(4-) + ATP + D-alanyl-D-alanine in the intracellular. UDP-N-acetylmuramoyl-L-alanyl-D-glutamyl-meso-2,6-diaminoheptanedioate:D-alanyl-D-alanine ligase(ADP-forming) (EC 6.3.2.10, 6.3.2.15), encoded by SOTONG1_00810 or MetaCyc_GJU4_805_MONOMER.

Subsystem: Lysine biosynthesis